Pyruvate metabolism in an organism or community that the file does not name
Subsystem of S20_minglc_871_04-11-2021 (andreas-wagner-uzh/community-assembly-2022), a genome-scale metabolic model of an organism or community that the file does not name. It holds 4 reactions.
The model file names no subsystems; reactions are grouped by the subsystem or pathway that their identifiers have in BiGG, VMH, KEGG or MetaCyc, so a group may be only a fragment of its pathway.

- H2O + actp → Phosphate + Acetate in the cytosol. Acetyl phosphate phosphohydrolase, no gene assigned.
- Acetyl-CoA + ppa ⇌ Acetate + Propionyl-CoA in the cytosol. Acetyl-CoA:propanoate CoA-transferase, no gene assigned.
- NADP + lald-L ⇌ NADPH + H+ + mthgxl in the cytosol. (S)-Lactaldehyde:NADP+ oxidoreductase, no gene assigned.
- enol-Oxaloacetate ⇌ H2O + 2-Butynedioic acid in the cytosol. 2-Hydroxyethylenedicarboxylate hydro-lyase, no gene assigned.